Pyrimidine catabolism in an organism or community that the file does not name
Subsystem of SRR9205543.asm1 (Gibbons-Lab/2021_microbiome_course_data), a genome-scale metabolic model of an organism or community that the file does not name. It holds 3 reactions and 3 genes.
The model file names no subsystems; reactions are grouped by the subsystem or pathway that their identifiers have in BiGG, VMH, KEGG or MetaCyc, so a group may be only a fragment of its pathway.

1. Dihydropyrimidinase (dihydrothymine), EC 3.5.2.2
   5,6-Dihydrothymine + H2O => 3-Ureidoisobutyrate + H+  (cytosol)
   Genes: k141_39_113

2. Dihydrouracil dehydrogenase (NADP), EC 1.3.1.2
   5,6-dihydrouracil + NADP+ <=> H+ + NADPH + Uracil  (cytosol)
   Genes: k141_87_28 or (k141_87_28 and k141_89_53)

3. Dihydrothymin dehydrogenase (NADP), EC 1.3.1.2
   5,6-Dihydrothymine + NADP+ <=> H+ + NADPH + Thymine  (cytosol)
   Genes: k141_87_28 or (k141_87_28 and k141_89_53)

Genes: k141_39_113, k141_87_28, k141_89_53